One subsystem of AGORA2 Escherichia coli KTE132, a genome-scale metabolic model of Escherichia coli KTE132, version 2.01: 1160 reactions (part 4 of 5).

694. Glucuronate transport in via proton symport Ketoprofen Glucuronide, periplasmatic
   H+ [periplasm] + Ketoprofen Glucuronide [periplasm] -> H+ [cytosol] + Ketoprofen Glucuronide [cytosol]

695. beta-glucuronidase reaction product export Ketoprofen (2-(3-Benzoylphenyl)Propionic Acid), periplasmatic
   Ketoprofen (2-(3-Benzoylphenyl)Propionic Acid) [cytosol] -> Ketoprofen (2-(3-Benzoylphenyl)Propionic Acid) [periplasm]

696. Ketoprofen (2-(3-Benzoylphenyl)Propionic Acid) diffusion extracellular to periplasm
   Ketoprofen (2-(3-Benzoylphenyl)Propionic Acid) [extracellular space] <-> Ketoprofen (2-(3-Benzoylphenyl)Propionic Acid) [periplasm]

697. potassium diffusion extracellular to periplasm
   potassium [extracellular space] <-> potassium [periplasm]

698. potassium transport via uniport reversible (facilitated diffusion), periplasmatic
   potassium [periplasm] <-> potassium [cytosol]

699. potassium proton antiporter irreversible, periplasmatic
   H+ [periplasm] + potassium [cytosol] -> H+ [cytosol] + potassium [periplasm]

700. Lactulose diffusion extracellular to periplasm
   Lactulose [extracellular space] <-> Lactulose [periplasm]

701. Lactulose transport via proton symport, periplasmatic
   H+ [periplasm] + Lactulose [periplasm] <-> H+ [cytosol] + Lactulose [cytosol]

702. D-lactate diffusion extracellular to periplasm
   D-lactate [extracellular space] <-> D-lactate [periplasm]

703. D-Lactate Transport via Proton Symport, periplasmatic
   H+ [periplasm] + D-lactate [periplasm] <-> H+ [cytosol] + D-lactate [cytosol]

704. L-lactate diffusion extracellular to periplasm
   L-lactate [extracellular space] <-> L-lactate [periplasm]

705. L-Lactate Reversible Transport via Proton Symport, periplasmatic
   H+ [periplasm] + L-lactate [periplasm] <-> H+ [cytosol] + L-lactate [cytosol]

706. Lactose diffusion extracellular to periplasm
   Lactose [extracellular space] <-> Lactose [periplasm]

707. lactose transport via ABC system (import), periplasmatic
   ATP [cytosol] + H2O [cytosol] + Lactose [periplasm] -> ADP [cytosol] + H+ [cytosol] + Lactose [cytosol] + phosphate [cytosol]

708. Lactose transport via proton symport, periplasmatic
   H+ [periplasm] + Lactose [periplasm] <-> H+ [cytosol] + Lactose [cytosol]

709. L-cysteate(1-) diffusion extracellular to periplasm
   L-cysteate(1-) [extracellular space] <-> L-cysteate(1-) [periplasm]

710. L-cysteate transport via ABC system, periplasmatic
   L-cysteate(1-) [periplasm] + ATP [cytosol] + H2O [cytosol] -> L-cysteate(1-) [cytosol] + ADP [cytosol] + H+ [cytosol] + phosphate [cytosol]

711. L-leucine diffusion extracellular to periplasm
   L-leucine [extracellular space] <-> L-leucine [periplasm]

712. L-leucine transport via ABC system, periplasmatic
   ATP [cytosol] + H2O [cytosol] + L-leucine [periplasm] -> ADP [cytosol] + H+ [cytosol] + L-leucine [cytosol] + phosphate [cytosol]

713. L-leucine reversible transport via proton symport, periplasmatic
   H+ [periplasm] + L-leucine [periplasm] <-> H+ [cytosol] + L-leucine [cytosol]

714. Transport of L-Leucine via Sodium Symport, periplasmatic
   L-leucine [periplasm] + Sodium [periplasm] -> L-leucine [cytosol] + Sodium [cytosol]

715. beta-glucuronidase reaction product export Losartan-E3174/ losartan-M6, periplasmatic
   Losartan-E3174/ losartan-M6 [cytosol] -> Losartan-E3174/ losartan-M6 [periplasm]

716. Losartan-E3174/ losartan-M6 diffusion extracellular to periplasm
   Losartan-E3174/ losartan-M6 [extracellular space] <-> Losartan-E3174/ losartan-M6 [periplasm]

717. Losartan-N1-glucuronide diffusion extracellular to periplasm
   Losartan-N1-glucuronide [extracellular space] <-> Losartan-N1-glucuronide [periplasm]

718. Glucuronate transport in via proton symport Losartan-N1-glucuronide, periplasmatic
   H+ [periplasm] + Losartan-N1-glucuronide [periplasm] -> H+ [cytosol] + Losartan-N1-glucuronide [cytosol]

719. Losartan-M4 (glucuronide derivative) diffusion extracellular to periplasm
   Losartan-M4 (glucuronide derivative) [extracellular space] <-> Losartan-M4 (glucuronide derivative) [periplasm]

720. Glucuronate transport in via proton symport Losartan-M4 (glucuronide derivative), periplasmatic
   H+ [periplasm] + Losartan-M4 (glucuronide derivative) [periplasm] -> H+ [cytosol] + Losartan-M4 (glucuronide derivative) [cytosol]

721. Losartan-N2-glucuronide / Losartan-M7 diffusion extracellular to periplasm
   Losartan-N2-glucuronide / Losartan-M7 [extracellular space] <-> Losartan-N2-glucuronide / Losartan-M7 [periplasm]

722. Glucuronate transport in via proton symport Losartan-N2-glucuronide / Losartan-M7, periplasmatic
   H+ [periplasm] + Losartan-N2-glucuronide / Losartan-M7 [periplasm] -> H+ [cytosol] + Losartan-N2-glucuronide / Losartan-M7 [cytosol]

723. beta-glucuronidase reaction product export Losartan, periplasmatic
   Losartan [cytosol] -> Losartan [periplasm]

724. Losartan diffusion extracellular to periplasm
   Losartan [extracellular space] <-> Losartan [periplasm]

725. Glycodeoxycholic Acid diffusion extracellular to periplasm
   Glycodeoxycholic Acid [extracellular space] <-> Glycodeoxycholic Acid [periplasm]

726. Maltohexaose diffusion extracellular to periplasm
   Maltohexaose [extracellular space] <-> Maltohexaose [periplasm]

727. maltohexaose transport via ABC system, periplasmatic
   ATP [cytosol] + H2O [cytosol] + Maltohexaose [periplasm] -> ADP [cytosol] + H+ [cytosol] + Maltohexaose [cytosol] + phosphate [cytosol]

728. maltotriose diffusion extracellular to periplasm
   maltotriose [extracellular space] <-> maltotriose [periplasm]

729. Maltotriose transport via ABC system, periplasmatic, EC 3.6.3
   ATP [cytosol] + H2O [cytosol] + maltotriose [periplasm] -> ADP [cytosol] + H+ [cytosol] + maltotriose [cytosol] + phosphate [cytosol]

730. Maltose diffusion extracellular to periplasm
   Maltose [extracellular space] <-> Maltose [periplasm]

731. maltose transport via ABC system, periplasmatic, EC 3.6.3.19
   ATP [cytosol] + H2O [cytosol] + Maltose [periplasm] -> ADP [cytosol] + H+ [cytosol] + Maltose [cytosol] + phosphate [cytosol]

732. maltose transport via PEP:Pyr PTS, periplasmatic
   Maltose [periplasm] + Phosphoenolpyruvate [cytosol] -> Maltose 6-phosphate [cytosol] + Pyruvate [cytosol]

733. (S)-malate(2-) diffusion extracellular to periplasm
   L-malate [extracellular space] <-> L-malate [periplasm]

734. Malate transport via proton symport (2 H), periplasmatic
   2 H+ [periplasm] + L-malate [periplasm] -> 2 H+ [cytosol] + L-malate [cytosol]

735. L-malate reversible transport via proton symport, periplasmatic
   H+ [periplasm] + L-malate [periplasm] <-> H+ [cytosol] + L-malate [cytosol]

736. D-Mannose 6-phosphate diffusion extracellular to periplasm
   D-Mannose 6-phosphate [extracellular space] <-> D-Mannose 6-phosphate [periplasm]

737. Mannose-6-phosphate transport via phosphate antiport, periplasmatic
   D-Mannose 6-phosphate [periplasm] + 2 phosphate [cytosol] -> D-Mannose 6-phosphate [cytosol] + 2 phosphate [periplasm]

738. mannotriose (beta-1,4) diffusion extracellular to periplasm
   mannotriose (beta-1,4) [extracellular space] <-> mannotriose (beta-1,4) [periplasm]

739. mannotriose transport via ABC transporter, periplasmatic
   ATP [cytosol] + H2O [cytosol] + mannotriose (beta-1,4) [periplasm] -> ADP [cytosol] + H+ [cytosol] + mannotriose (beta-1,4) [cytosol] + phosphate [cytosol]

740. D-Mannose diffusion extracellular to periplasm
   D-Mannose [extracellular space] <-> D-Mannose [periplasm]

741. mannose transport via ABC transporter, periplasmatic
   ATP [cytosol] + H2O [cytosol] + D-Mannose [periplasm] -> ADP [cytosol] + H+ [cytosol] + D-Mannose [cytosol] + phosphate [cytosol]

742. D-mannose transport via PEP:Pyr PTS, periplasmatic
   D-Mannose [periplasm] + Phosphoenolpyruvate [cytosol] -> D-Mannose 6-phosphate [cytosol] + Pyruvate [cytosol]

743. Midazolam-Glucuronide diffusion extracellular to periplasm
   Midazolam-Glucuronide [extracellular space] <-> Midazolam-Glucuronide [periplasm]

744. Glucuronate transport in via proton symport Midazolam-glucuronide, periplasmatic
   H+ [periplasm] + Midazolam-Glucuronide [periplasm] -> H+ [cytosol] + Midazolam-Glucuronide [cytosol]

745. Midazolam Glucuronide diffusion extracellular to periplasm
   Midazolam Glucuronide [extracellular space] <-> Midazolam Glucuronide [periplasm]

746. Glucuronate transport in via proton symport Midazolam Glucuronide, periplasmatic
   H+ [periplasm] + Midazolam Glucuronide [periplasm] -> H+ [cytosol] + Midazolam Glucuronide [cytosol]

747. beta-glucuronidase reaction product export Midazolam, periplasmatic
   Midazolam [cytosol] -> Midazolam [periplasm]

748. Midazolam diffusion extracellular to periplasm
   Midazolam [extracellular space] <-> Midazolam [periplasm]

749. Melibiose diffusion extracellular to periplasm
   Melibiose [extracellular space] <-> Melibiose [periplasm]

750. Melibiose transport in via symport, reversible, periplasmatic
   H+ [periplasm] + Melibiose [periplasm] <-> H+ [cytosol] + Melibiose [cytosol]

751. methanol diffusion extracellular to periplasm
   methanol [extracellular space] <-> methanol [periplasm]

752. Methanol Diffusion, periplasmatic
   methanol [periplasm] <-> methanol [cytosol]

753. L-methionyl-L-alanine diffusion extracellular to periplasm
   L-methionyl-L-alanine [extracellular space] <-> L-methionyl-L-alanine [periplasm]

754. L-methionyl-L-alanine transport via ABC system, periplasmatic
   ATP [cytosol] + H2O [cytosol] + L-methionyl-L-alanine [periplasm] -> ADP [cytosol] + H+ [cytosol] + L-methionyl-L-alanine [cytosol] + phosphate [cytosol]

755. L-methionine-R-sulfoxide diffusion extracellular to periplasm
   L-methionine-R-sulfoxide [extracellular space] <-> L-methionine-R-sulfoxide [periplasm]

756. L-methionine R-oxide transport via ABC system, periplasmatic
   ATP [cytosol] + H2O [cytosol] + L-methionine-R-sulfoxide [periplasm] -> ADP [cytosol] + H+ [cytosol] + L-methionine-R-sulfoxide [cytosol] + phosphate [cytosol]

757. L-Methionine Sulfoxide diffusion extracellular to periplasm
   L-Methionine Sulfoxide [extracellular space] <-> L-Methionine Sulfoxide [periplasm]

758. L-methionine S-oxide transport via ABC system, periplasmatic
   ATP [cytosol] + H2O [cytosol] + L-Methionine Sulfoxide [periplasm] -> ADP [cytosol] + H+ [cytosol] + L-Methionine Sulfoxide [cytosol] + phosphate [cytosol]

759. D-Methionine diffusion extracellular to periplasm
   D-Methionine [extracellular space] <-> D-Methionine [periplasm]

760. D-methionine transport via ABC system, periplasmatic
   ATP [cytosol] + H2O [cytosol] + D-Methionine [periplasm] -> ADP [cytosol] + H+ [cytosol] + D-Methionine [cytosol] + phosphate [cytosol]

761. L-methionine diffusion extracellular to periplasm
   L-methionine [extracellular space] <-> L-methionine [periplasm]

762. magnesium diffusion extracellular to periplasm
   magnesium [extracellular space] <-> magnesium [periplasm]

763. magnesium transport via ABC system, periplasmatic
   ATP [cytosol] + H2O [cytosol] + magnesium [periplasm] -> ADP [cytosol] + H+ [cytosol] + magnesium [cytosol] + phosphate [cytosol]

764. magnesium transport in/out via permease (no H+), periplasmatic
   magnesium [cytosol] <-> magnesium [periplasm]

765. Misonidazole Glucuronide diffusion extracellular to periplasm
   Misonidazole Glucuronide [extracellular space] <-> Misonidazole Glucuronide [periplasm]

766. Glucuronate transport in via proton symport Misonidazole Glucuronide, periplasmatic
   H+ [periplasm] + Misonidazole Glucuronide [periplasm] -> H+ [cytosol] + Misonidazole Glucuronide [cytosol]

767. beta-glucuronidase reaction product export Misonidazole, periplasmatic
   Misonidazole [cytosol] -> Misonidazole [periplasm]

768. Misonidazole diffusion extracellular to periplasm
   Misonidazole [extracellular space] <-> Misonidazole [periplasm]

769. Menaquinone Secretion/ Uptake (Menaquinone 8), periplasmatic
   Menaquinone 8 [cytosol] <-> Menaquinone 8 [periplasm]

770. Menaquinone 8 diffusion extracellular to periplasm
   Menaquinone 8 [extracellular space] <-> Menaquinone 8 [periplasm]

771. Mn2+ diffusion extracellular to periplasm
   Mn2+ [extracellular space] <-> Mn2+ [periplasm]

772. manganese transport via ABC system, periplasmatic
   ATP [cytosol] + H2O [cytosol] + Mn2+ [periplasm] -> ADP [cytosol] + H+ [cytosol] + Mn2+ [cytosol] + phosphate [cytosol]

773. manganese transport in via proton symport, periplasmatic
   H+ [periplasm] + Mn2+ [periplasm] -> H+ [cytosol] + Mn2+ [cytosol]

774. D-Mannitol diffusion extracellular to periplasm
   D-Mannitol [extracellular space] <-> D-Mannitol [periplasm]

775. mannitol transport via PEP:Pyr PTS, periplasmatic
   D-Mannitol [periplasm] + Phosphoenolpyruvate [cytosol] -> D-Mannitol 1-phosphate [cytosol] + Pyruvate [cytosol]

776. 3-(n-Morpholino)Propanesulfonic Acid diffusion extracellular to periplasm
   3-(n-Morpholino)Propanesulfonic Acid [extracellular space] <-> 3-(n-Morpholino)Propanesulfonic Acid [periplasm]

777. MOPS transport via ABC system, periplasmatic
   ATP [cytosol] + H2O [cytosol] + 3-(n-Morpholino)Propanesulfonic Acid [periplasm] -> ADP [cytosol] + H+ [cytosol] + 3-(n-Morpholino)Propanesulfonic Acid [cytosol] + phosphate [cytosol]

778. Menaquinone 7 secretion, periplasmatic
   Menaquinone 7 [cytosol] -> Menaquinone 7 [periplasm]

779. Menaquinone 7 diffusion extracellular to periplasm
   Menaquinone 7 [extracellular space] <-> Menaquinone 7 [periplasm]

780. Morphine 3-Glucuronide diffusion extracellular to periplasm
   Morphine 3-Glucuronide [extracellular space] <-> Morphine 3-Glucuronide [periplasm]

781. Glucuronate transport in via proton symport Morphine 3-Glucuronide, periplasmatic
   H+ [periplasm] + Morphine 3-Glucuronide [periplasm] -> H+ [cytosol] + Morphine 3-Glucuronide [cytosol]

782. Morphine 6-Glucuronide diffusion extracellular to periplasm
   Morphine 6-Glucuronide [extracellular space] <-> Morphine 6-Glucuronide [periplasm]

783. Glucuronate transport in via proton symport Morphine 6-Glucuronide, periplasmatic
   H+ [periplasm] + Morphine 6-Glucuronide [periplasm] -> H+ [cytosol] + Morphine 6-Glucuronide [cytosol]

784. beta-glucuronidase reaction product export Morphine, periplasmatic
   Morphine [cytosol] -> Morphine [periplasm]

785. Morphine diffusion extracellular to periplasm
   Morphine [extracellular space] <-> Morphine [periplasm]

786. methanesulfonate diffusion extracellular to periplasm
   methanesulfonate [extracellular space] <-> methanesulfonate [periplasm]

787. methanesulfonate transport via ABC system (periplasm), periplasmatic
   ATP [cytosol] + H2O [cytosol] + methanesulfonate [periplasm] -> ADP [cytosol] + H+ [cytosol] + methanesulfonate [cytosol] + phosphate [cytosol]

788. Transport of Thf, Extracellular , periplasmatic
   5-Methyltetrahydrofolate [cytosol] -> 5-Methyltetrahydrofolate [periplasm]

789. Metronidazole Beta-D-Glucuronide diffusion extracellular to periplasm
   Metronidazole Beta-D-Glucuronide [extracellular space] <-> Metronidazole Beta-D-Glucuronide [periplasm]

790. Glucuronate transport in via proton symport Metronidazole Beta-D-Glucuronide, periplasmatic
   H+ [periplasm] + Metronidazole Beta-D-Glucuronide [periplasm] -> H+ [cytosol] + Metronidazole Beta-D-Glucuronide [cytosol]

791. beta-glucuronidase reaction product export Metronidazole, periplasmatic
   Metronidazole [cytosol] -> Metronidazole [periplasm]

792. Metronidazole diffusion extracellular to periplasm
   Metronidazole [extracellular space] <-> Metronidazole [periplasm]

793. Sodium diffusion extracellular to periplasm
   Sodium [extracellular space] <-> Sodium [periplasm]

794. Nicotinic acid transport by proton symport reversible, periplasmatic
   H+ [cytosol] + Nicotinate [cytosol] <-> H+ [periplasm] + Nicotinate [periplasm]

795. Nicotinate diffusion extracellular to periplasm
   Nicotinate [extracellular space] <-> Nicotinate [periplasm]

796. Sodium Proton Antiporter (H:Na Is 1:1), periplasmatic
   H+ [periplasm] + Sodium [cytosol] <-> H+ [cytosol] + Sodium [periplasm]

797. Nicotinamide transport by proton symport reversible, periplasmatic
   H+ [cytosol] + Nicotinamide [cytosol] <-> H+ [periplasm] + Nicotinamide [periplasm]

798. Nicotinamide diffusion extracellular to periplasm
   Nicotinamide [extracellular space] <-> Nicotinamide [periplasm]

799. Nitrosochloramphenicol diffusion extracellular to periplasm
   Nitrosochloramphenicol [extracellular space] <-> Nitrosochloramphenicol [periplasm]

800. Transport of Ammonium ion, periplasmatic
   Ammonium [periplasm] <-> Ammonium [cytosol]

801. Ammonium diffusion extracellular to periplasm
   Ammonium [extracellular space] <-> Ammonium [periplasm]

802. NMN diffusion extracellular to periplasm
   NMN [extracellular space] <-> NMN [periplasm]

803. NMN permease, periplasmatic
   NMN [periplasm] -> NMN [cytosol]

804. Nitrite diffusion extracellular to periplasm
   Nitrite [extracellular space] <-> Nitrite [periplasm]

805. nitrite transport in via proton symport, irreversible, periplasmatic
   H+ [periplasm] + Nitrite [periplasm] -> H+ [cytosol] + Nitrite [cytosol]

806. nitrate transport in via nitrite antiport, periplasmatic
   Nitrite [cytosol] + Nitrate [periplasm] -> Nitrite [periplasm] + Nitrate [cytosol]

807. Nitrate diffusion extracellular to periplasm
   Nitrate [extracellular space] <-> Nitrate [periplasm]

808. nitrate transport via ABC system, periplasmatic, EC 3.6.3.26
   ATP [cytosol] + H2O [cytosol] + Nitrate [periplasm] -> ADP [cytosol] + H+ [cytosol] + Nitrate [cytosol] + phosphate [cytosol]

809. Nisoldipine (M5) Glucuronide diffusion extracellular to periplasm
   Nisoldipine (M5) Glucuronide [extracellular space] <-> Nisoldipine (M5) Glucuronide [periplasm]

810. Glucuronate transport in via proton symport Nisoldipine (M5) Glucuronide, periplasmatic
   H+ [periplasm] + Nisoldipine (M5) Glucuronide [periplasm] -> H+ [cytosol] + Nisoldipine (M5) Glucuronide [cytosol]

811. beta-glucuronidase reaction product export Nisoldipine (M5), periplasmatic
   Nisoldipine (M5) [cytosol] -> Nisoldipine (M5) [periplasm]

812. Nisoldipine (M5) diffusion extracellular to periplasm
   Nisoldipine (M5) [extracellular space] <-> Nisoldipine (M5) [periplasm]

813. Norverapamil Glucuronide diffusion extracellular to periplasm
   Norverapamil Glucuronide [extracellular space] <-> Norverapamil Glucuronide [periplasm]

814. Glucuronate transport in via proton symport Norverapamil Glucuronide, periplasmatic
   H+ [periplasm] + Norverapamil Glucuronide [periplasm] -> H+ [cytosol] + Norverapamil Glucuronide [cytosol]

815. Norverapamil diffusion extracellular to periplasm
   Norverapamil [extracellular space] <-> Norverapamil [periplasm]

816. Nitrazepam, Benzalin, Neozepam diffusion extracellular to periplasm
   Nitrazepam, Benzalin, Neozepam [extracellular space] <-> Nitrazepam, Benzalin, Neozepam [periplasm]

817. N-Hydroxylated Phenacetin Glucuronide diffusion extracellular to periplasm
   N-Hydroxylated Phenacetin Glucuronide [extracellular space] <-> N-Hydroxylated Phenacetin Glucuronide [periplasm]

818. Glucuronate transport in via proton symport N-Hydroxylated Phenacetin Glucuronide, periplasmatic
   N-Hydroxylated Phenacetin Glucuronide [periplasm] + H+ [periplasm] -> N-Hydroxylated Phenacetin Glucuronide [cytosol] + H+ [cytosol]

819. beta-glucuronidase reaction product export N-Hydroxylated Phenacetin, periplasmatic
   N-Hydroxylated Phenacetin [cytosol] -> N-Hydroxylated Phenacetin [periplasm]

820. N-Hydroxylated Phenacetin diffusion extracellular to periplasm
   N-Hydroxylated Phenacetin [extracellular space] <-> N-Hydroxylated Phenacetin [periplasm]

821. O2 transport in via diffusion, periplasmatic
   O2 [periplasm] -> O2 [cytosol]

822. O2 diffusion extracellular to periplasm
   O2 [extracellular space] <-> O2 [periplasm]

823. octadecanoate (n-C18:0) diffusion extracellular to periplasm
   octadecanoate (n-C18:0) [extracellular space] <-> octadecanoate (n-C18:0) [periplasm]

824. Octadecanoate transport via proton symport, periplasmatic
   H+ [periplasm] + octadecanoate (n-C18:0) [periplasm] -> H+ [cytosol] + octadecanoate (n-C18:0) [cytosol]

825. O-Desmethylepigalantamine Glucuronide diffusion extracellular to periplasm
   O-Desmethylepigalantamine Glucuronide [extracellular space] <-> O-Desmethylepigalantamine Glucuronide [periplasm]

826. Glucuronate transport in via proton symport O-Desmethylepigalantamine Glucuronide, periplasmatic
   H+ [periplasm] + O-Desmethylepigalantamine Glucuronide [periplasm] -> H+ [cytosol] + O-Desmethylepigalantamine Glucuronide [cytosol]

827. beta-glucuronidase reaction product export O-Desmethylepigalantamine, periplasmatic
   O-Desmethylepigalantamine [cytosol] -> O-Desmethylepigalantamine [periplasm]

828. O-Desmethylepigalantamine diffusion extracellular to periplasm
   O-Desmethylepigalantamine [extracellular space] <-> O-Desmethylepigalantamine [periplasm]

829. O-Desmethylgalantamine Glucuronide diffusion extracellular to periplasm
   O-Desmethylgalantamine Glucuronide [extracellular space] <-> O-Desmethylgalantamine Glucuronide [periplasm]

830. Glucuronate transport in via proton symport O-Desmethylgalantamine Glucuronide, periplasmatic
   H+ [periplasm] + O-Desmethylgalantamine Glucuronide [periplasm] -> H+ [cytosol] + O-Desmethylgalantamine Glucuronide [cytosol]

831. beta-glucuronidase reaction product export O-Desmethylgalantamine, periplasmatic
   O-Desmethylgalantamine [cytosol] -> O-Desmethylgalantamine [periplasm]

832. O-Desmethylgalantamine diffusion extracellular to periplasm
   O-Desmethylgalantamine [extracellular space] <-> O-Desmethylgalantamine [periplasm]

833. Etravarine Monohydroxylated Glucuronide (M7) diffusion extracellular to periplasm
   Etravarine Monohydroxylated Glucuronide (M7) [extracellular space] <-> Etravarine Monohydroxylated Glucuronide (M7) [periplasm]

834. Glucuronate transport in via proton symport Etravarine Monohydroxylated Glucuronide (M7), periplasmatic
   H+ [periplasm] + Etravarine Monohydroxylated Glucuronide (M7) [periplasm] -> H+ [cytosol] + Etravarine Monohydroxylated Glucuronide (M7) [cytosol]

835. beta-glucuronidase reaction product export Etravarine Monohydroxylated (M1  M2  M3), periplasmatic
   Etravarine Monohydroxylated (M1, M2, M3) [cytosol] -> Etravarine Monohydroxylated (M1, M2, M3) [periplasm]

836. Etravarine Monohydroxylated (M1, M2, M3) diffusion extracellular to periplasm
   Etravarine Monohydroxylated (M1, M2, M3) [extracellular space] <-> Etravarine Monohydroxylated (M1, M2, M3) [periplasm]

837. Phenobarbital O-Glucuronide diffusion extracellular to periplasm
   Phenobarbital O-Glucuronide [extracellular space] <-> Phenobarbital O-Glucuronide [periplasm]

838. Glucuronate transport in via proton symport Phenobarbital O-Glucuronide, periplasmatic
   H+ [periplasm] + Phenobarbital O-Glucuronide [periplasm] -> H+ [cytosol] + Phenobarbital O-Glucuronide [cytosol]

839. beta-glucuronidase reaction product export P-Hydroxyphenobarbital, periplasmatic
   P-Hydroxyphenobarbital [cytosol] -> P-Hydroxyphenobarbital [periplasm]

840. P-Hydroxyphenobarbital diffusion extracellular to periplasm
   P-Hydroxyphenobarbital [extracellular space] <-> P-Hydroxyphenobarbital [periplasm]

841. Oxalate secretion by diffusion, periplasmatic
   oxalate(2-) [cytosol] -> oxalate(2-) [periplasm]

842. oxalate(2-) diffusion extracellular to periplasm
   oxalate(2-) [extracellular space] <-> oxalate(2-) [periplasm]

843. phenylacetate diffusion extracellular to periplasm
   phenylacetate [extracellular space] <-> phenylacetate [periplasm]

844. phenylacetate transport in via proton symporter, periplasmatic
   H+ [periplasm] + phenylacetate [periplasm] <-> H+ [cytosol] + phenylacetate [cytosol]

845. Lead diffusion extracellular to periplasm
   Lead [extracellular space] <-> Lead [periplasm]

846. Lead (Pb+2) ABC transporter, periplasmatic
   ATP [cytosol] + H2O [cytosol] + Lead [cytosol] -> ADP [cytosol] + H+ [cytosol] + Lead [periplasm] + phosphate [cytosol]

847. p-Cresol diffusion extracellular to periplasm
   p-Cresol [extracellular space] <-> p-Cresol [periplasm]

848. p-cresol transport via proton symport, periplasmatic
   H+ [periplasm] + p-Cresol [periplasm] <-> H+ [cytosol] + p-Cresol [cytosol]

849. Protoheme diffusion extracellular to periplasm
   Protoheme [extracellular space] <-> Protoheme [periplasm]

850. Heme transport via ABC system, periplasmatic
   ATP [cytosol] + H2O [cytosol] + Protoheme [periplasm] -> ADP [cytosol] + H+ [cytosol] + Protoheme [cytosol] + phosphate [cytosol]

851. L-phenylalanine diffusion extracellular to periplasm
   L-phenylalanine [extracellular space] <-> L-phenylalanine [periplasm]

852. L-phenylalanine transport via proton symport, periplasmatic
   H+ [periplasm] + L-phenylalanine [periplasm] -> H+ [cytosol] + L-phenylalanine [cytosol]

853. Transport of L-Phenylalanine  via Diffusion, periplasmatic
   L-phenylalanine [periplasm] <-> L-phenylalanine [cytosol]

854. 3-(3-Hydroxyphenyl)Propionate Glucuronide diffusion extracellular to periplasm
   3-(3-Hydroxyphenyl)Propionate Glucuronide [extracellular space] <-> 3-(3-Hydroxyphenyl)Propionate Glucuronide [periplasm]

855. Glucuronate transport in via proton symport 3-(3-Hydroxyphenyl)Propionate Glucuronide, periplasmatic
   H+ [periplasm] + 3-(3-Hydroxyphenyl)Propionate Glucuronide [periplasm] -> H+ [cytosol] + 3-(3-Hydroxyphenyl)Propionate Glucuronide [cytosol]

856. beta-glucuronidase reaction product export 3-(3-hydroxyphenyl)propionate, periplasmatic
   p-hydroxyphenylpropionic acid [cytosol] -> p-hydroxyphenylpropionic acid [periplasm]

857. p-hydroxyphenylpropionic acid diffusion extracellular to periplasm
   p-hydroxyphenylpropionic acid [extracellular space] <-> p-hydroxyphenylpropionic acid [periplasm]

858. Phenacetin Glucuronide diffusion extracellular to periplasm
   Phenacetin Glucuronide [extracellular space] <-> Phenacetin Glucuronide [periplasm]

859. Glucuronate transport in via proton symport Phenacetin Glucuronide, periplasmatic
   H+ [periplasm] + Phenacetin Glucuronide [periplasm] -> H+ [cytosol] + Phenacetin Glucuronide [cytosol]

860. Pimelate diffusion extracellular to periplasm
   Pimelate [extracellular space] <-> Pimelate [periplasm]

861. pimelate transport via diffusion, reversible, periplasmatic
   Pimelate [periplasm] <-> Pimelate [cytosol]

862. phosphate transport via ABC system, periplasmatic
   ATP [cytosol] + H2O [cytosol] + phosphate [periplasm] -> ADP [cytosol] + H+ [cytosol] + 2 phosphate [cytosol]

863. PIt6b irreversible, periplasmatic
   H+ [periplasm] + phosphate [periplasm] -> H+ [cytosol] + phosphate [cytosol]

864. PIt7ir, periplasmatic
   3 Sodium [periplasm] + phosphate [periplasm] -> 3 Sodium [cytosol] + phosphate [cytosol]

865. hydrogenphosphate diffusion extracellular to periplasm
   phosphate [extracellular space] <-> phosphate [periplasm]

866. (R)-Pantothenate diffusion extracellular to periplasm
   (R)-Pantothenate [extracellular space] <-> (R)-Pantothenate [periplasm]

867. Pantothenate sodium symporter, periplasmatic
   Sodium [periplasm] + (R)-Pantothenate [periplasm] -> Sodium [cytosol] + (R)-Pantothenate [cytosol]

868. Propionate transport via proton symport reversible, periplasmatic
   H+ [cytosol] + Propionate [cytosol] <-> H+ [periplasm] + Propionate [periplasm]

869. propionate diffusion extracellular to periplasm
   Propionate [extracellular space] <-> Propionate [periplasm]

870. Diphosphate exporter, periplasmatic
   Diphosphate [cytosol] -> Diphosphate [periplasm]

871. Diphosphate diffusion extracellular to periplasm
   Diphosphate [extracellular space] <-> Diphosphate [periplasm]

872. Phenylpropanoate diffusion extracellular to periplasm
   Phenylpropanoate [extracellular space] <-> Phenylpropanoate [periplasm]

873. 3-phenylpropionate transport via proton symport, reversible, periplasmatic
   H+ [periplasm] + Phenylpropanoate [periplasm] <-> H+ [cytosol] + Phenylpropanoate [cytosol]

874. Probenecid Acyl Beta-D-Glucuronide diffusion extracellular to periplasm
   Probenecid Acyl Beta-D-Glucuronide [extracellular space] <-> Probenecid Acyl Beta-D-Glucuronide [periplasm]

875. Glucuronate transport in via proton symport Probenecid Acyl Beta-D-Glucuronide, periplasmatic
   H+ [periplasm] + Probenecid Acyl Beta-D-Glucuronide [periplasm] -> H+ [cytosol] + Probenecid Acyl Beta-D-Glucuronide [cytosol]

876. beta-glucuronidase reaction product export Probenecid, periplasmatic
   Probenecid [cytosol] -> Probenecid [periplasm]

877. Probenecid diffusion extracellular to periplasm
   Probenecid [extracellular space] <-> Probenecid [periplasm]

878. Prontosil Glucuronide diffusion extracellular to periplasm
   Prontosil Glucuronide [extracellular space] <-> Prontosil Glucuronide [periplasm]

879. Glucuronate transport in via proton symport Prontosil Glucuronide, periplasmatic
   H+ [periplasm] + Prontosil Glucuronide [periplasm] -> H+ [cytosol] + Prontosil Glucuronide [cytosol]

880. beta-glucuronidase reaction product export Prontosil, periplasmatic
   Prontosil [cytosol] -> Prontosil [periplasm]

881. Prontosil diffusion extracellular to periplasm
   Prontosil [extracellular space] <-> Prontosil [periplasm]

882. Propranolol Glucuronide diffusion extracellular to periplasm
   Propranolol Glucuronide [extracellular space] <-> Propranolol Glucuronide [periplasm]

883. Glucuronate transport in via proton symport Propranolol Glucuronide, periplasmatic
   H+ [periplasm] + Propranolol Glucuronide [periplasm] -> H+ [cytosol] + Propranolol Glucuronide [cytosol]

884. beta-glucuronidase reaction product export Propranolol, periplasmatic
   Propranolol [cytosol] -> Propranolol [periplasm]

885. Propranolol diffusion extracellular to periplasm
   Propranolol [extracellular space] <-> Propranolol [periplasm]

886. L-proline diffusion extracellular to periplasm
   L-proline [extracellular space] <-> L-proline [periplasm]

887. Transport of Proline via Pat4, periplasmatic
   L-proline [periplasm] <-> L-proline [cytosol]

888. L-proline transport via ABC system, periplasmatic
   ATP [cytosol] + H2O [cytosol] + L-proline [periplasm] -> ADP [cytosol] + H+ [cytosol] + phosphate [cytosol] + L-proline [cytosol]

889. L proline transport in via proton symport, periplasmatic
   H+ [periplasm] + L-proline [periplasm] -> H+ [cytosol] + L-proline [cytosol]

890. Na+/Proline-L Symporter, periplasmatic
   Sodium [periplasm] + L-proline [periplasm] -> Sodium [cytosol] + L-proline [cytosol]

891. Paroxetine Mii Glucuronide diffusion extracellular to periplasm
   Paroxetine Mii Glucuronide [extracellular space] <-> Paroxetine Mii Glucuronide [periplasm]

892. Glucuronate transport in via proton symport Paroxetine Mii Glucuronide, periplasmatic
   H+ [periplasm] + Paroxetine Mii Glucuronide [periplasm] -> H+ [cytosol] + Paroxetine Mii Glucuronide [cytosol]

893. beta-glucuronidase reaction product export Paroxetine Mii, periplasmatic
   Paroxetine Mii [cytosol] -> Paroxetine Mii [periplasm]

894. Paroxetine Mii diffusion extracellular to periplasm
   Paroxetine Mii [extracellular space] <-> Paroxetine Mii [periplasm]

895. Paroxetine Mi Glucuronide diffusion extracellular to periplasm
   Paroxetine Mi Glucuronide [extracellular space] <-> Paroxetine Mi Glucuronide [periplasm]

896. Glucuronate transport in via proton symport Paroxetine Mi Glucuronide, periplasmatic
   H+ [periplasm] + Paroxetine Mi Glucuronide [periplasm] -> H+ [cytosol] + Paroxetine Mi Glucuronide [cytosol]

897. beta-glucuronidase reaction product export Paroxetine Mi, periplasmatic
   Paroxetine Mi [cytosol] -> Paroxetine Mi [periplasm]

898. Paroxetine Mi diffusion extracellular to periplasm
   Paroxetine Mi [extracellular space] <-> Paroxetine Mi [periplasm]

899. pitavastatin-glucuronide diffusion extracellular to periplasm
   pitavastatin-glucuronide [extracellular space] <-> pitavastatin-glucuronide [periplasm]

900. Glucuronate transport in via proton symport pitavastatin-glucuronide, periplasmatic
   H+ [periplasm] + pitavastatin-glucuronide [periplasm] -> H+ [cytosol] + pitavastatin-glucuronide [cytosol]

901. beta-glucuronidase reaction product export pitavastatin, periplasmatic
   pitavastatin [cytosol] -> pitavastatin [periplasm]

902. pitavastatin diffusion extracellular to periplasm
   pitavastatin [extracellular space] <-> pitavastatin [periplasm]

903. pravastatin glucuronide diffusion extracellular to periplasm
   pravastatin glucuronide [extracellular space] <-> pravastatin glucuronide [periplasm]

904. Glucuronate transport in via proton symport pravastatin glucuronide, periplasmatic
   H+ [periplasm] + pravastatin glucuronide [periplasm] -> H+ [cytosol] + pravastatin glucuronide [cytosol]

905. beta-glucuronidase reaction product export pravastatin, periplasmatic
   pravastatin [cytosol] -> pravastatin [periplasm]

906. pravastatin diffusion extracellular to periplasm
   pravastatin [extracellular space] <-> pravastatin [periplasm]

907. Pyridoxamine diffusion extracellular to periplasm
   Pyridoxamine [extracellular space] <-> Pyridoxamine [periplasm]

908. Pyridoxamine transport via ECF transporter, periplasmatic
   ATP [cytosol] + H2O [cytosol] + Pyridoxamine [periplasm] -> ADP [cytosol] + H+ [cytosol] + phosphate [cytosol] + Pyridoxamine [cytosol]

909. Pyridoxine diffusion extracellular to periplasm
   Pyridoxine [extracellular space] <-> Pyridoxine [periplasm]

910. Pyridoxine transport via ECF transporter, periplasmatic
   ATP [cytosol] + H2O [cytosol] + Pyridoxine [periplasm] -> ADP [cytosol] + H+ [cytosol] + phosphate [cytosol] + Pyridoxine [cytosol]

911. Pyridoxal diffusion extracellular to periplasm
   Pyridoxal [extracellular space] <-> Pyridoxal [periplasm]

912. Pyridoxal transport via ECF transporter, periplasmatic
   ATP [cytosol] + H2O [cytosol] + Pyridoxal [periplasm] -> ADP [cytosol] + H+ [cytosol] + phosphate [cytosol] + Pyridoxal [cytosol]

913. Lactam N-Glucuronide Of R406 diffusion extracellular to periplasm
   Lactam N-Glucuronide Of R406 [extracellular space] <-> Lactam N-Glucuronide Of R406 [periplasm]

914. Glucuronate transport in via proton symport Lactam N-Glucuronide Of R406, periplasmatic
   H+ [periplasm] + Lactam N-Glucuronide Of R406 [periplasm] -> H+ [cytosol] + Lactam N-Glucuronide Of R406 [cytosol]

915. beta-glucuronidase reaction product export R406, periplasmatic
   R406 [cytosol] -> R406 [periplasm]

916. R406 diffusion extracellular to periplasm
   R406 [extracellular space] <-> R406 [periplasm]

917. Glucuronide R529 diffusion extracellular to periplasm
   Glucuronide R529 [extracellular space] <-> Glucuronide R529 [periplasm]

918. Glucuronate transport in via proton symport Glucuronide R529, periplasmatic
   H+ [periplasm] + Glucuronide R529 [periplasm] -> H+ [cytosol] + Glucuronide R529 [cytosol]

919. beta-glucuronidase reaction product export R529, periplasmatic
   R529 [cytosol] -> R529 [periplasm]

920. R529 diffusion extracellular to periplasm
   R529 [extracellular space] <-> R529 [periplasm]

921. R788 (Fostamatinib) diffusion extracellular to periplasm
   R788 (Fostamatinib) [extracellular space] <-> R788 (Fostamatinib) [periplasm]

922. regorafenib-N-?î?Ö-glucuronide diffusion extracellular to periplasm
   regorafenib-N-ß-glucuronide [extracellular space] <-> regorafenib-N-ß-glucuronide [periplasm]

923. Glucuronate transport in via proton symport regorafenib-glucuronide, periplasmatic
   H+ [periplasm] + regorafenib-N-ß-glucuronide [periplasm] -> H+ [cytosol] + regorafenib-N-ß-glucuronide [cytosol]

924. beta-glucuronidase reaction product export regorafenib, periplasmatic
   Regorafenib [cytosol] -> Regorafenib [periplasm]

925. Regorafenib diffusion extracellular to periplasm
   Regorafenib [extracellular space] <-> Regorafenib [periplasm]

926. Repaglinide Acyl-Beta-D-Glucuronide diffusion extracellular to periplasm
   Repaglinide Acyl-Beta-D-Glucuronide [extracellular space] <-> Repaglinide Acyl-Beta-D-Glucuronide [periplasm]

927. Glucuronate transport in via proton symport Repaglinide Acyl-Beta-D-Glucuronide, periplasmatic
   H+ [periplasm] + Repaglinide Acyl-Beta-D-Glucuronide [periplasm] -> H+ [cytosol] + Repaglinide Acyl-Beta-D-Glucuronide [cytosol]

928. beta-glucuronidase reaction product export Repaglinide, periplasmatic
   Repaglinide [cytosol] -> Repaglinide [periplasm]

929. Repaglinide diffusion extracellular to periplasm
   Repaglinide [extracellular space] <-> Repaglinide [periplasm]

930. Riboflavin diffusion extracellular to periplasm
   Riboflavin [extracellular space] <-> Riboflavin [periplasm]

931. riboflavin transport in via proton symport reversible, periplasmatic
   H+ [periplasm] + Riboflavin [periplasm] <-> H+ [cytosol] + Riboflavin [cytosol]

932. D-ribose diffusion extracellular to periplasm
   D-ribose [extracellular space] <-> D-ribose [periplasm]

933. D-ribose transport via ABC system, periplasmatic, EC 3.6.3.17
   ATP [cytosol] + H2O [cytosol] + D-ribose [periplasm] -> ADP [cytosol] + H+ [cytosol] + phosphate [cytosol] + D-ribose [cytosol]

934. D-ribose transport out via ABC system, periplasmatic
   ATP [cytosol] + H2O [cytosol] + D-ribose [cytosol] -> ADP [cytosol] + H+ [cytosol] + phosphate [cytosol] + D-ribose [periplasm]

935. L-Rhamnose diffusion extracellular to periplasm
   L-Rhamnose [extracellular space] <-> L-Rhamnose [periplasm]

936. L-rhamnose transport via proton symport, periplasmatic
   H+ [periplasm] + L-Rhamnose [periplasm] <-> H+ [cytosol] + L-Rhamnose [cytosol]

937. SKF 104557 Carbamyl Glucuronide diffusion extracellular to periplasm
   SKF 104557 Carbamyl Glucuronide [extracellular space] <-> SKF 104557 Carbamyl Glucuronide [periplasm]

938. Glucuronate transport in via proton symport SKF 104557 Carbamyl Glucuronide, periplasmatic
   H+ [periplasm] + SKF 104557 Carbamyl Glucuronide [periplasm] -> H+ [cytosol] + SKF 104557 Carbamyl Glucuronide [cytosol]

939. beta-glucuronidase reaction product export SKF 104557  (N-Despropyl Ropinirole), periplasmatic
   SKF 104557 (N-Despropyl Ropinirole) [cytosol] -> SKF 104557 (N-Despropyl Ropinirole) [periplasm]

Subsystem: Transport, periplasmatic